A KEGG organism pathway
Organism: Psychrobacter sp. YP14 (Prokaryotes > Bacteria > other Gammaproteobacteria > Psychrobacter) (part 2 of 2)
Genes are placed on KEGG's reference pathway by orthology. The organism may not use every step.

[Further reactions]
- L-Methionine <=> S-Adenosyl-L-methionine. Orthophosphate + Diphosphate + S-Adenosyl-L-methionine <=> ATP + L-Methionine + H2O (R00177, EC 2.5.1.6). Catalysed by S-adenosylmethionine synthetase: DLE54_04440.
- L-Serine <=> O-Acetyl-L-serine. L-Serine + Acetyl-CoA <=> O-Acetyl-L-serine + CoA (R00586, EC 2.3.1.30). Catalysed by serine O-acetyltransferase: cysE (DLE54_06075).
- L-Arogenate <=> L-Phenylalanine. L-Arogenate <=> L-Phenylalanine + H2O + CO2 (R00691, EC 4.2.1.51). Catalysed by chorismate mutase / prephenate dehydratase: DLE54_06115.
- L-Glutamate + L-Cysteine => gamma-L-Glutamyl-L-cysteine. ATP + L-Glutamate + L-Cysteine <=> ADP + Orthophosphate + gamma-L-Glutamyl-L-cysteine (R00894, EC 6.3.2.2). Catalysed by glutamate---cysteine ligase: DLE54_00260.
- trans,trans-Farnesyl diphosphate <=> di-trans,poly-cis-Undecaprenyl diphosphate. trans,trans-Farnesyl diphosphate + 8 Isopentenyl diphosphate <=> di-trans,poly-cis-Undecaprenyl diphosphate + 8 Diphosphate (R06447, EC 2.5.1.31). Catalysed by undecaprenyl diphosphate synthase: uppS (DLE54_08415).
- trans,trans-Farnesyl diphosphate <=> all-trans-Octaprenyl diphosphate. trans,trans-Farnesyl diphosphate + 5 Isopentenyl diphosphate <=> all-trans-Octaprenyl diphosphate + 5 Diphosphate (R09248, EC 2.5.1.90). Catalysed by octaprenyl-diphosphate synthase: DLE54_04495.
- Acyl-carrier protein + Malonyl-CoA <=> Malonyl-[acyl-carrier protein]. Malonyl-CoA + Acyl-carrier protein <=> CoA + Malonyl-[acyl-carrier protein] (R01626, EC 2.3.1.39). Catalysed by [acyl-carrier-protein] S-malonyltransferase: fabD (DLE54_02335).
- Acetyl-CoA <=> Malonyl-CoA. ATP + Acetyl-CoA + HCO3- <=> ADP + Orthophosphate + Malonyl-CoA (R00742, EC 6.4.1.2). Catalysed by acetyl-CoA carboxylase, biotin carboxylase subunit: accC (DLE54_07695), accC (DLE54_10675); acetyl-CoA carboxylase carboxyl transferase subunit alpha: DLE54_01675; acetyl-CoA carboxylase carboxyl transferase subunit beta: DLE54_03785; acetyl-CoA carboxylase biotin carboxyl carrier protein: accB (DLE54_07690), accB (DLE54_10670), DLE54_10700.
- Acetate <=> Acetyl-CoA. ATP + Acetate + CoA <=> AMP + Diphosphate + Acetyl-CoA (R00235, EC 6.2.1.1). Catalysed by acetyl-CoA synthetase: acs (DLE54_03245), DLE54_04350.
- Propanoyl-CoA + Acetyl-CoA <=> 2-Methylacetoacetyl-CoA. Propanoyl-CoA + Acetyl-CoA <=> CoA + 2-Methylacetoacetyl-CoA (R00927, EC 2.3.1.16). Catalysed by acetyl-CoA acyltransferase: DLE54_10015.
- Acetaldehyde <=> Acetate. Acetaldehyde + NADP+ + H2O <=> Acetate + NADPH + H+ (R00711, EC 1.2.1.-). Catalysed by aldehyde dehydrogenase: DLE54_05810.
- Malonyl-CoA <=> Dodecanoyl-[acyl-carrier protein]. Malonyl-CoA + Acetyl-CoA <=> Dodecanoyl-[acyl-carrier protein] (R11671). Catalysed by 3-oxoacyl-[acyl-carrier protein] reductase: fabG (DLE54_02340), DLE54_06380; enoyl-[acyl-carrier protein] reductase I: DLE54_04825; [acyl-carrier-protein] S-malonyltransferase: fabD.
- Pyruvate <=> Phosphoenolpyruvate. ATP + Pyruvate + H2O <=> AMP + Phosphoenolpyruvate + Orthophosphate (R00199, EC 2.7.9.2). Catalysed by pyruvate, water dikinase: DLE54_04790.
- Pyruvate <=> Acetyl-CoA. Pyruvate + CoA + NAD+ <=> Acetyl-CoA + CO2 + NADH + H+ (R00209, EC 1.2.1.104). Catalysed by pyruvate dehydrogenase E1 component: aceE (DLE54_06460); dihydrolipoyl dehydrogenase: lpdA, DLE54_08245; pyruvate dehydrogenase E2 component (dihydrolipoyllysine-residue acetyltransferase): DLE54_06455.
- Dopamine <=> 3,4-Dihydroxyphenylacetaldehyde. Dopamine + H2O + Oxygen <=> 3,4-Dihydroxyphenylacetaldehyde + Ammonia + Hydrogen peroxide (R04300, EC 1.4.3.4). Catalysed by monoamine oxidase: DLE54_11440.
- (S)-4-Hydroxymandelate <=> 4-Hydroxyphenylglyoxylate. (S)-4-Hydroxymandelate + Oxygen <=> 4-Hydroxyphenylglyoxylate + Hydrogen peroxide (R06633, EC 1.1.3.46). Catalysed by 4-hydroxymandelate oxidase: DLE54_06755, DLE54_06980.
- L-Tyrosine <=> 3-(4-Hydroxyphenyl)pyruvate. L-Tyrosine + 2-Oxoglutarate <=> 3-(4-Hydroxyphenyl)pyruvate + L-Glutamate (R00734, EC 2.6.1.57, 2.6.1.9). Catalysed by histidinol-phosphate aminotransferase: DLE54_02590, DLE54_06110; aromatic-amino-acid transaminase: DLE54_01175.
- Dimethylallyl diphosphate <=> tRNA containing 6-isopentenyladenosine. Dimethylallyl diphosphate + tRNA adenine <=> Diphosphate + tRNA containing 6-isopentenyladenosine (R01122, EC 2.5.1.75). Catalysed by tRNA dimethylallyltransferase: DLE54_04120.
- Dimethylallyl diphosphate <=> 1-Hydroxy-2-methyl-2-butenyl 4-diphosphate. Dimethylallyl diphosphate + 2 Oxidized ferredoxin + H2O <=> 1-Hydroxy-2-methyl-2-butenyl 4-diphosphate + 2 Reduced ferredoxin + 2 H+ (R08210, EC 1.17.7.4). Catalysed by 4-hydroxy-3-methylbut-2-en-1-yl diphosphate reductase: DLE54_02960.
- Menaquinone <=> Menaquinol. Menaquinone + H+ + NADH <=> Menaquinol + NAD+ (R02964, EC 1.6.5.2). Catalysed by NAD(P)H dehydrogenase (quinone): DLE54_03275, DLE54_07240.
- Phylloquinol <=> Phylloquinone. Phylloquinone + NADH + H+ <=> Phylloquinol + NAD+ (R03816, EC 1.6.5.2). Catalysed by NAD(P)H dehydrogenase (quinone): DLE54_03275, DLE54_07240.
- Diacetyl <=> (S)-Acetoin. Diacetyl + NADH + H+ <=> (S)-Acetoin + NAD+ (R09078, EC 1.1.1.304). Catalysed by meso-butanediol dehydrogenase / (S,S)-butanediol dehydrogenase / diacetyl reductase: DLE54_10845.
- L-Valine <=> 3-Methyl-2-oxobutanoic acid. L-Valine + Pyruvate <=> 3-Methyl-2-oxobutanoic acid + L-Alanine (R01215, EC 2.6.1.66). Catalysed by valine--pyruvate aminotransferase: DLE54_00510; alanine-synthesizing transaminase: DLE54_04095.
- 2-Oxoglutarate <=> Succinyl-CoA. 2-Oxoglutarate + CoA + NAD+ <=> Succinyl-CoA + CO2 + NADH + H+ (R08549, EC 1.2.1.105). Catalysed by 2-oxoglutarate dehydrogenase E1 component: DLE54_01325; dihydrolipoyl dehydrogenase: lpdA, DLE54_08245; 2-oxoglutarate dehydrogenase E2 component (dihydrolipoamide succinyltransferase): DLE54_01330.
- L-Glutamate <=> 2-Oxoglutarate. 2 L-Glutamate + NADP+ <=> L-Glutamine + 2-Oxoglutarate + NADPH + H+ (R00114, EC 1.4.1.13). Catalysed by glutamate synthase (NADPH) large chain: DLE54_02065; glutamate synthase (NADPH) small chain: DLE54_02070.
- L-Glutamate <=> L-Glutamyl 5-phosphate. ATP + L-Glutamate <=> ADP + L-Glutamyl 5-phosphate (R00239, EC 2.7.2.11). Catalysed by glutamate 5-kinase: DLE54_07390.
- L-Glutamate <=> N-Acetyl-L-glutamate. Acetyl-CoA + L-Glutamate <=> CoA + N-Acetyl-L-glutamate (R00259, EC 2.3.1.1). Catalysed by glutamate N-acetyltransferase / amino-acid N-acetyltransferase: argJ (DLE54_06150); amino-acid N-acetyltransferase: DLE54_10830; N-acetylglutamate synthase: DLE54_00065.
- N-Acetyl-L-glutamate <=> N-Acetyl-L-glutamate 5-phosphate. ATP + N-Acetyl-L-glutamate <=> ADP + N-Acetyl-L-glutamate 5-phosphate (R02649, EC 2.7.2.8). Catalysed by acetylglutamate kinase: argB (DLE54_08575).
- Uroporphyrinogen I <=> Coproporphyrinogen I. Uroporphyrinogen I <=> Coproporphyrinogen I + 4 CO2 (R04972, EC 4.1.1.37). Catalysed by uroporphyrinogen decarboxylase: DLE54_07385.
- Heme <=> Biliverdin-IX-delta. Heme + 3 Reduced acceptor + 3 Oxygen <=> Biliverdin-IX-delta + CO + Fe2+ + 3 Acceptor + 3 H2O (R11816, EC 1.14.99.58). Catalysed by heme oxygenase (biliverdin-IX-beta and delta-forming): DLE54_11750.
- 3-Phospho-D-glycerate <=> 3-Phospho-D-glyceroyl phosphate. ATP + 3-Phospho-D-glycerate <=> ADP + 3-Phospho-D-glyceroyl phosphate (R01512, EC 2.7.2.3). Catalysed by phosphoglycerate kinase: pgk (DLE54_06570).
- 3-Phospho-D-glycerate <=> 3-Phosphonooxypyruvate. 3-Phospho-D-glycerate + NAD+ <=> 3-Phosphonooxypyruvate + NADH + H+ (R01513, EC 1.1.1.95). Catalysed by D-3-phosphoglycerate dehydrogenase / 2-oxoglutarate reductase: DLE54_02910.
- L-Serine <=> Pyruvate. L-Serine <=> Pyruvate + Ammonia (R00220, EC 4.3.1.17, 4.3.1.19). Catalysed by L-serine dehydratase: DLE54_05690; threonine dehydratase: ilvA (DLE54_03900).
- L-Serine <=> O-Phospho-L-serine. O-Phospho-L-serine + H2O <=> L-Serine + Orthophosphate (R00582, EC 3.1.3.3). Catalysed by phosphoserine phosphatase: serB (DLE54_10480).
- O-Phospho-L-serine <=> 3-Phosphonooxypyruvate. O-Phospho-L-serine + 2-Oxoglutarate <=> 3-Phosphonooxypyruvate + L-Glutamate (R04173, EC 2.6.1.52). Catalysed by phosphoserine aminotransferase: DLE54_06505.
- L-Cystathionine <=> L-Homocysteine. L-Cystathionine + H2O <=> L-Homocysteine + Ammonia + Pyruvate (R01286, EC 4.4.1.13). Catalysed by cysteine-S-conjugate beta-lyase: DLE54_00070.
- L-Homocysteine <=> L-Methionine. 5-Methyltetrahydrofolate + L-Homocysteine <=> Tetrahydrofolate + L-Methionine (R00946, EC 2.1.1.13). Catalysed by 5-methyltetrahydrofolate--homocysteine methyltransferase: DLE54_03090.
- 2-(2'-Methylthio)ethylmalic acid <=> 3-(2'-Methylthio)ethylmalic acid (R08620, EC 4.2.1.170). Catalysed by 3-isopropylmalate/(R)-2-methylmalate dehydratase large subunit: leuC.
- 2-Oxo-5-methylthiopentanoic acid <=> Homomethionine. 2-Oxo-5-methylthiopentanoic acid + L-Amino acid <=> Homomethionine + 2-Oxo acid (R08622, EC 2.6.1.-). Catalysed by branched-chain amino acid aminotransferase: DLE54_04945.
- L-Homocysteine <=> L-Methionine. 5-Methyltetrahydropteroyltri-L-glutamate + L-Homocysteine <=> Tetrahydropteroyltri-L-glutamate + L-Methionine (R04405, EC 2.1.1.14). Catalysed by 5-methyltetrahydropteroyltriglutamate--homocysteine methyltransferase: DLE54_11035.
- D-Glycerate <=> 2-Phospho-D-glycerate. D-Glycerate + ATP <=> 2-Phospho-D-glycerate + ADP (R08572, EC 2.7.1.165). Catalysed by glycerate 2-kinase: DLE54_06295.
- 2-Phospho-D-glycerate <=> Phosphoenolpyruvate. 2-Phospho-D-glycerate <=> Phosphoenolpyruvate + H2O (R00658, EC 4.2.1.11). Catalysed by enolase 1/2/3: DLE54_07735.
- 2-Phospho-D-glycerate <=> 3-Phospho-D-glycerate (R01518, EC 5.4.2.12). Catalysed by 2,3-bisphosphoglycerate-independent phosphoglycerate mutase: DLE54_06595.
- Ammonia <=> L-Glutamine. L-Glutamine + H2O <=> L-Glutamate + Ammonia (R00256, EC 6.3.5.5). Catalysed by carbamoyl-phosphate synthase large subunit: carB; carbamoyl-phosphate synthase small subunit: DLE54_04190.
- L-Proline <=> (S)-1-Pyrroline-5-carboxylate. L-Proline + NAD+ <=> (S)-1-Pyrroline-5-carboxylate + NADH + H+ (R01248, EC 1.5.1.2). Catalysed by pyrroline-5-carboxylate reductase: DLE54_01700.
- L-Proline <=> (S)-1-Pyrroline-5-carboxylate. L-Proline + NADP+ <=> (S)-1-Pyrroline-5-carboxylate + NADPH + H+ (R01251, EC 1.5.1.2). Catalysed by pyrroline-5-carboxylate reductase: DLE54_01700.
- L-Proline <=> (S)-1-Pyrroline-5-carboxylate. L-Proline + Quinone <=> (S)-1-Pyrroline-5-carboxylate + Hydroquinone (R01253, EC 1.5.5.2). Catalysed by RHH-type transcriptional regulator, proline utilization regulon repressor / proline dehydrogenase / delta 1-pyrroline-5-carboxylate dehydrogenase: DLE54_07205.
- ATP + Glycerol <=> ADP + sn-Glycerol 3-phosphate (R00847, EC 2.7.1.30). Catalysed by glycerol kinase: glpK (DLE54_07675).
- Links Triacylglycerol and 1,2-Diacyl-sn-glycerol. Triacylglycerol + H2O <=> 1,2-Diacyl-sn-glycerol + Fatty acid (R02250, EC 3.1.1.3). Catalysed by triacylglycerol lipase: DLE54_04880.
- CDP-diacylglycerol <=> Phosphatidylserine. CDP-diacylglycerol + L-Serine <=> CMP + Phosphatidylserine (R01800, EC 2.7.8.8). Catalysed by CDP-diacylglycerol---serine O-phosphatidyltransferase: pssA (DLE54_03345).
- Phosphatidylserine <=> Phosphatidylethanolamine. Phosphatidylserine <=> Phosphatidylethanolamine + CO2 (R02055, EC 4.1.1.65). Catalysed by phosphatidylserine decarboxylase: psd (DLE54_09995).
- Phosphatidate <=> CDP-diacylglycerol. CTP + Phosphatidate <=> Diphosphate + CDP-diacylglycerol (R01799, EC 2.7.7.41). Catalysed by phosphatidate cytidylyltransferase: DLE54_08410.
- 1,2-Diacyl-sn-glycerol <=> Phosphatidate. ATP + 1,2-Diacyl-sn-glycerol <=> ADP + Phosphatidate (R02240, EC 2.7.1.107). Catalysed by diacylglycerol kinase (ATP): DLE54_05280.
- Links Triacylglycerol and 1,2-Diacyl-sn-glycerol. Triacylglycerol + CoA <=> 1,2-Diacyl-sn-glycerol + Acyl-CoA (R02251, EC 2.3.1.20). Catalysed by wax synthase / diacylglycerol O-acyltransferase: DLE54_08645, DLE54_08650.
- Phosphatidylcholine <=> (9Z,12Z,15Z)-Octadecatrienoic acid. Phosphatidylcholine + H2O <=> 1-Acyl-sn-glycero-3-phosphocholine + (9Z,12Z,15Z)-Octadecatrienoic acid (R07859, EC 3.1.1.4). Catalysed by phospholipase A1/A2: DLE54_09620.
- Phosphatidylcholine <=> (9Z,12Z,15Z)-Octadecatrienoic acid. Phosphatidylcholine + H2O <=> 2-Acyl-sn-glycero-3-phosphocholine + (9Z,12Z,15Z)-Octadecatrienoic acid (R07860, EC 3.1.1.32). Catalysed by phospholipase A1/A2: DLE54_09620.
- ADP <=> ATP. ATP + NDP <=> ADP + Nucleoside triphosphate (R00331, EC 2.7.4.6). Catalysed by nucleoside-diphosphate kinase: DLE54_08980.
- L-Glutamate 5-semialdehyde <=> L-Glutamyl 5-phosphate. L-Glutamate 5-semialdehyde + Orthophosphate + NADP+ <=> L-Glutamyl 5-phosphate + NADPH + H+ (R03313, EC 1.2.1.41). Catalysed by glutamate-5-semialdehyde dehydrogenase: DLE54_09915.
- N-Acetyl-L-glutamate 5-semialdehyde <=> N-Acetyl-L-glutamate 5-phosphate. N-Acetyl-L-glutamate 5-semialdehyde + Orthophosphate + NADP+ <=> N-Acetyl-L-glutamate 5-phosphate + NADPH + H+ (R03443, EC 1.2.1.38). Catalysed by N-acetyl-gamma-glutamyl-phosphate reductase: DLE54_07380.
- L-Ornithine <=> Putrescine. L-Ornithine <=> Putrescine + CO2 (R00670, EC 4.1.1.17). Catalysed by ornithine decarboxylase: DLE54_05730.
- sn-Glycerol 3-phosphate <=> Glycerone phosphate. sn-Glycerol 3-phosphate + NAD+ <=> Glycerone phosphate + NADH + H+ (R00842, EC 1.1.1.94). Catalysed by glycerol-3-phosphate dehydrogenase (NAD(P)+): DLE54_04700.
- sn-Glycerol 3-phosphate <=> Glycerone phosphate. sn-Glycerol 3-phosphate + NADP+ <=> Glycerone phosphate + NADPH + H+ (R00844, EC 1.1.1.94). Catalysed by glycerol-3-phosphate dehydrogenase (NAD(P)+): DLE54_04700.
- sn-Glycerol 3-phosphate <=> 1-Acyl-sn-glycerol 3-phosphate. sn-Glycerol 3-phosphate + Acyl-CoA <=> 1-Acyl-sn-glycerol 3-phosphate + CoA (R00851, EC 2.3.1.15). Catalysed by glycerol-3-phosphate O-acyltransferase: DLE54_00880.
- D-Ribulose 5-phosphate <=> D-Xylulose 5-phosphate (R01529, EC 5.1.3.1). Catalysed by ribulose-phosphate 3-epimerase: DLE54_03030.
- 2-Polyprenyl-6-methoxyphenol <=> 2-Polyprenyl-6-methoxy-1,4-benzoquinone. 2-Polyprenyl-6-methoxyphenol + Oxygen <=> 2-Polyprenyl-6-methoxy-1,4-benzoquinone + H2O (R08773, EC 1.14.13.-). Catalysed by 2-octaprenyl-6-methoxyphenol hydroxylase: DLE54_09295.
- 2-Polyprenyl-6-methoxy-1,4-benzoquinone <=> 2-Polyprenyl-3-methyl-6-methoxy-1,4-benzoquinone. 2-Polyprenyl-6-methoxy-1,4-benzoquinone + S-Adenosyl-L-methionine <=> 2-Polyprenyl-3-methyl-6-methoxy-1,4-benzoquinone + S-Adenosyl-L-homocysteine (R08774). Catalysed by demethylmenaquinone methyltransferase / 2-methoxy-6-polyprenyl-1,4-benzoquinol methylase: DLE54_03935.
- 2-Polyprenyl-3-methyl-6-methoxy-1,4-benzoquinone <=> 2-Polyprenyl-3-methyl-5-hydroxy-6-methoxy-1,4-benzoquinone. 2-Polyprenyl-3-methyl-6-methoxy-1,4-benzoquinone + Reduced acceptor + Oxygen <=> 2-Polyprenyl-3-methyl-5-hydroxy-6-methoxy-1,4-benzoquinone + Acceptor + H2O (R08775, EC 1.14.13.-). Catalysed by 3-demethoxyubiquinol 3-hydroxylase: DLE54_04675.
- D-Fructose 1,6-bisphosphate <=> Glycerone phosphate + D-Glyceraldehyde 3-phosphate (R01068, EC 4.1.2.13). Catalysed by fructose-bisphosphate aldolase, class I: DLE54_11020.
- D-Glyceraldehyde 3-phosphate <=> Glycerone phosphate (R01015, EC 5.3.1.1). Catalysed by triosephosphate isomerase (TIM): DLE54_00815.
- D-Glyceraldehyde 3-phosphate <=> 3-Phospho-D-glyceroyl phosphate. D-Glyceraldehyde 3-phosphate + Orthophosphate + NAD+ <=> 3-Phospho-D-glyceroyl phosphate + NADH + H+ (R01061, EC 1.2.1.12). Catalysed by glyceraldehyde 3-phosphate dehydrogenase (phosphorylating): DLE54_07180, DLE54_07400.
- D-Glyceraldehyde 3-phosphate + D-Fructose 6-phosphate <=> D-Erythrose 4-phosphate + D-Xylulose 5-phosphate. D-Fructose 6-phosphate + D-Glyceraldehyde 3-phosphate <=> D-Erythrose 4-phosphate + D-Xylulose 5-phosphate (R01067, EC 2.2.1.1). Catalysed by transketolase: tkt (DLE54_07055).
- D-Glyceraldehyde 3-phosphate + Sedoheptulose 7-phosphate <=> D-Xylulose 5-phosphate + D-Ribose 5-phosphate. Sedoheptulose 7-phosphate + D-Glyceraldehyde 3-phosphate <=> D-Ribose 5-phosphate + D-Xylulose 5-phosphate (R01641, EC 2.2.1.1). Catalysed by transketolase: tkt.
- D-Ribose 5-phosphate <=> 5-Phospho-alpha-D-ribose 1-diphosphate. ATP + D-Ribose 5-phosphate <=> AMP + 5-Phospho-alpha-D-ribose 1-diphosphate (R01049, EC 2.7.6.1). Catalysed by ribose-phosphate pyrophosphokinase: DLE54_10055.
- D-Ribose 5-phosphate <=> D-Ribulose 5-phosphate (R01056, EC 5.3.1.6). Catalysed by ribose 5-phosphate isomerase A: DLE54_03905.
- D-Glyceraldehyde 3-phosphate + Sedoheptulose 7-phosphate <=> D-Erythrose 4-phosphate + D-Fructose 6-phosphate. Sedoheptulose 7-phosphate + D-Glyceraldehyde 3-phosphate <=> D-Erythrose 4-phosphate + D-Fructose 6-phosphate (R08575, EC 2.2.1.2). Catalysed by transaldolase: DLE54_06120.
- D-Fructose 6-phosphate <=> D-Fructose 1,6-bisphosphate. D-Fructose 1,6-bisphosphate + H2O <=> D-Fructose 6-phosphate + Orthophosphate (R00762, EC 3.1.3.11). Catalysed by fructose-1,6-bisphosphatase I: DLE54_08730.
- L-2-Aminoadipate <=> 2-Oxoadipate. L-2-Aminoadipate + 2-Oxoglutarate <=> 2-Oxoadipate + L-Glutamate (R01939, EC 2.6.1.39). Catalysed by 2-aminoadipate transaminase: DLE54_04555.
- 2-Oxoadipate <=> Glutaryl-CoA. 2-Oxoadipate + CoA + NAD+ <=> Glutaryl-CoA + CO2 + NADH + H+ (R01933, EC 1.2.1.-). Catalysed by dihydrolipoyl dehydrogenase: lpdA, DLE54_08245; 2-oxoglutarate dehydrogenase E2 component (dihydrolipoamide succinyltransferase): DLE54_01330.
- Glutaryl-CoA <=> Crotonoyl-CoA. Glutaryl-CoA + Electron-transferring flavoprotein <=> Crotonoyl-CoA + Reduced electron-transferring flavoprotein + CO2 (R02488, EC 1.3.8.6). Catalysed by glutaryl-CoA dehydrogenase: DLE54_07045.
- Indole <=> L-Tryptophan. L-Serine + Indole <=> L-Tryptophan + H2O (R00674, EC 4.2.1.20). Catalysed by tryptophan synthase alpha chain: DLE54_03780; tryptophan synthase beta chain: trpB.
- meso-2,6-Diaminoheptanedioate <=> L-2-Amino-6-oxoheptanedioate. meso-2,6-Diaminoheptanedioate + NADP+ + H2O <=> L-2-Amino-6-oxoheptanedioate + Ammonia + NADPH + H+ (R02755, EC 1.4.1.16). Catalysed by diaminopimelate dehydrogenase: DLE54_03600.
- Prephenate <=> 3-(4-Hydroxyphenyl)pyruvate. Prephenate + NAD+ <=> 3-(4-Hydroxyphenyl)pyruvate + CO2 + NADH + H+ (R01728, EC 1.3.1.12). Catalysed by cyclohexadieny/prephenate dehydrogenase / 3-phosphoshikimate 1-carboxyvinyltransferase: DLE54_06105.
- Isocitrate <=> Oxalosuccinate. Isocitrate + NADP+ <=> Oxalosuccinate + NADPH + H+ (R01899, EC 1.1.1.42). Catalysed by isocitrate dehydrogenase: DLE54_09950, DLE54_09955.
- Oxalosuccinate <=> 2-Oxoglutarate. Oxalosuccinate <=> 2-Oxoglutarate + CO2 (R00268, EC 1.1.1.42). Catalysed by isocitrate dehydrogenase: DLE54_09950, DLE54_09955.
- (S)-Malate <=> Fumarate. (S)-Malate <=> Fumarate + H2O (R01082, EC 4.2.1.2). Catalysed by fumarate hydratase, class II: fumC (DLE54_09325).
- D-Glucose 1-phosphate <=> alpha-D-Glucose 6-phosphate (R00959, EC 5.4.2.2). Catalysed by phosphomannomutase / phosphoglucomutase: DLE54_08570.
- alpha-D-Glucose 6-phosphate <=> beta-D-Glucose 6-phosphate (R02739, EC 5.1.3.15, 5.3.1.9). Catalysed by glucose-6-phosphate 1-epimerase: DLE54_01430; glucose-6-phosphate isomerase: DLE54_01355.
- alpha-D-Glucose 6-phosphate <=> beta-D-Fructose 6-phosphate (R02740, EC 5.3.1.9). Catalysed by glucose-6-phosphate isomerase: DLE54_01355.
- alpha-D-Glucose 6-phosphate <=> D-Fructose 6-phosphate (R13199, EC 5.3.1.9). Catalysed by glucose-6-phosphate isomerase: DLE54_01355.
- D-Glucose 1-phosphate <=> D-Glucose 6-phosphate (R08639, EC 5.4.2.2). Catalysed by phosphomannomutase / phosphoglucomutase: DLE54_08570.
- D-Glucose <=> D-Glucono-1,5-lactone. D-Glucose + Ubiquinone <=> D-Glucono-1,5-lactone + Ubiquinol (R06620, EC 1.1.5.2). Catalysed by quinoprotein glucose dehydrogenase: DLE54_08285.
- D-Glucose 6-phosphate <=> D-Fructose 6-phosphate (R00771, EC 5.3.1.9). Catalysed by glucose-6-phosphate isomerase: DLE54_01355.
- 1D-myo-Inositol 3-phosphate <=> myo-Inositol. 1D-myo-Inositol 3-phosphate + H2O <=> myo-Inositol + Orthophosphate (R01187, EC 3.1.3.25). Catalysed by myo-inositol-1(or 4)-monophosphatase: DLE54_02110.
- Succinate <=> Succinyl-CoA. ATP + Succinate + CoA <=> ADP + Orthophosphate + Succinyl-CoA (R00405, EC 6.2.1.5). Catalysed by succinyl-CoA synthetase alpha subunit: DLE54_01345; succinyl-CoA synthetase beta subunit: DLE54_01340.
- Succinate <=> Fumarate. Quinone + Succinate <=> Hydroquinone + Fumarate (R02164, EC 1.3.5.1). Catalysed by succinate dehydrogenase flavoprotein subunit: DLE54_01315; succinate dehydrogenase iron-sulfur subunit: sdhB (DLE54_01320); succinate dehydrogenase cytochrome b subunit: sdhC (DLE54_01305); succinate dehydrogenase membrane anchor subunit: sdhD (DLE54_01310).
- L-Threonine <=> Glycine. L-Threonine <=> Glycine + Acetaldehyde (R00751, EC 4.1.2.48). Catalysed by threonine aldolase: DLE54_04565.
- L-Threonine <=> 2-Oxobutanoate. L-Threonine <=> 2-Oxobutanoate + Ammonia (R00996, EC 4.3.1.19). Catalysed by threonine dehydratase: ilvA.
- Fe-coproporphyrin III <=> Coproporphyrin III. Fe-coproporphyrin III + 2 H+ <=> Coproporphyrin III + Fe2+ (R11329, EC 4.99.1.9). Catalysed by protoporphyrin/coproporphyrin ferrochelatase: DLE54_09810.
- Aminofructose 6-phosphate <=> Iminoerythrose 4-phosphate. Aminofructose 6-phosphate + D-Ribose 5-phosphate <=> Iminoerythrose 4-phosphate + Sedoheptulose 7-phosphate (R06590, EC 2.2.1.1). Catalysed by transketolase: tkt.
- AMP <=> ADP. ATP + AMP <=> 2 ADP (R00127, EC 2.7.4.3). Catalysed by adenylate kinase: DLE54_04050.
- IMP <=> 1-(5'-Phosphoribosyl)-5-formamido-4-imidazolecarboxamide. IMP + H2O <=> 1-(5'-Phosphoribosyl)-5-formamido-4-imidazolecarboxamide (R01127, EC 3.5.4.10). Catalysed by phosphoribosylaminoimidazolecarboxamide formyltransferase / IMP cyclohydrolase: purH (DLE54_07505).
- IMP <=> Xanthosine 5'-phosphate. IMP + NAD+ + H2O <=> Xanthosine 5'-phosphate + NADH + H+ (R01130, EC 1.1.1.205). Catalysed by IMP dehydrogenase: DLE54_06170.
- Xanthosine 5'-phosphate <=> Xanthine. Xanthosine 5'-phosphate + Diphosphate <=> Xanthine + 5-Phospho-alpha-D-ribose 1-diphosphate (R02142, EC 2.4.2.8). Catalysed by hypoxanthine phosphoribosyltransferase: DLE54_05900.
- Xanthosine 5'-phosphate <=> Xanthosine. Xanthosine 5'-phosphate + H2O <=> Xanthosine + Orthophosphate (R02719, EC 3.1.3.5). Catalysed by 5'-nucleotidase: DLE54_10210.
- Xanthosine <=> Xanthine. Xanthosine + Orthophosphate <=> Xanthine + alpha-D-Ribose 1-phosphate (R02297, EC 2.4.2.1). Catalysed by purine/pyrimidine-nucleoside phosphorylase: DLE54_00785, DLE54_04345.
- L-Asparagine <=> L-Aspartate. L-Asparagine + H2O <=> L-Aspartate + Ammonia (R00485, EC 3.5.1.1). Catalysed by L-asparaginase: DLE54_09115.
- Sulfate <=> Adenylyl sulfate. ATP + Sulfate <=> Diphosphate + Adenylyl sulfate (R00529, EC 2.7.7.4). Catalysed by sulfate adenylyltransferase: sat (DLE54_05530).
- N-Acetylornithine <=> L-Ornithine. N-Acetylornithine + H2O <=> Acetate + L-Ornithine (R00669, EC 3.5.1.16). Catalysed by acetylornithine deacetylase: argE (DLE54_08830).
- Ethanol <=> Acetaldehyde. Ethanol + NAD+ <=> Acetaldehyde + NADH + H+ (R00754, EC 1.1.1.1). Catalysed by S-(hydroxymethyl)glutathione dehydrogenase / alcohol dehydrogenase: DLE54_05215; alcohol dehydrogenase: DLE54_05375.
- 5-Phosphoribosylamine <=> 5-Phospho-alpha-D-ribose 1-diphosphate. 5-Phosphoribosylamine + Diphosphate + L-Glutamate <=> L-Glutamine + 5-Phospho-alpha-D-ribose 1-diphosphate + H2O (R01072, EC 2.4.2.14). Catalysed by amidophosphoribosyltransferase: DLE54_04725.
- L-Leucine <=> 4-Methyl-2-oxopentanoate. L-Leucine + 2-Oxoglutarate <=> 4-Methyl-2-oxopentanoate + L-Glutamate (R01090, EC 2.6.1.42). Catalysed by branched-chain amino acid aminotransferase: DLE54_04945.
- Butanoyl-CoA <=> Crotonoyl-CoA. Butanoyl-CoA + FAD <=> FADH2 + Crotonoyl-CoA (R01175, EC 1.3.8.7). Catalysed by acyl-CoA dehydrogenase: DLE54_02425.
- (S)-3-Hydroxybutanoyl-CoA <=> Acetoacetyl-CoA. (S)-3-Hydroxybutanoyl-CoA + NAD+ <=> Acetoacetyl-CoA + NADH + H+ (R01975, EC 1.1.1.35). Catalysed by 3-hydroxyacyl-CoA dehydrogenase / enoyl-CoA hydratase / 3-hydroxybutyryl-CoA epimerase / enoyl-CoA isomerase: DLE54_10020.
- N-Acetylornithine <=> N-Acetyl-L-glutamate 5-semialdehyde. N-Acetylornithine + 2-Oxoglutarate <=> N-Acetyl-L-glutamate 5-semialdehyde + L-Glutamate (R02283, EC 2.6.1.11). Catalysed by acetylornithine/N-succinyldiaminopimelate aminotransferase: DLE54_06555.
- Long-chain aldehyde <=> Long-chain acyl-CoA. Long-chain aldehyde + CoA + NADP+ <=> Long-chain acyl-CoA + NADPH + H+ (R02620, EC 1.2.1.-). Catalysed by fatty acyl-CoA reductase: DLE54_06330.
- Long-chain alcohol <=> Wax ester. Long-chain acyl-CoA + Long-chain alcohol <=> CoA + Wax ester (R13459, EC 2.3.1.75). Catalysed by wax synthase / diacylglycerol O-acyltransferase: DLE54_08645, DLE54_08650.
- (S)-3-Hydroxybutanoyl-CoA <=> Crotonoyl-CoA. (S)-3-Hydroxybutanoyl-CoA <=> Crotonoyl-CoA + H2O (R03026, EC 4.2.1.17). Catalysed by 3-hydroxyacyl-CoA dehydrogenase / enoyl-CoA hydratase / 3-hydroxybutyryl-CoA epimerase / enoyl-CoA isomerase: DLE54_10020.
- (S)-2-Methylbutanoyl-CoA <=> 2-Methylbut-2-enoyl-CoA. (S)-2-Methylbutanoyl-CoA + Acceptor <=> 2-Methylbut-2-enoyl-CoA + Reduced acceptor (R03172, EC 1.3.8.7). Catalysed by acyl-CoA dehydrogenase: DLE54_02425.
- (S,S)-Butane-2,3-diol <=> (S)-Acetoin. (S,S)-Butane-2,3-diol + NAD+ <=> (S)-Acetoin + NADH + H+ (R03707, EC 1.1.1.76). Catalysed by meso-butanediol dehydrogenase / (S,S)-butanediol dehydrogenase / diacetyl reductase: DLE54_10845.
- 5-Phosphoribosylamine <=> 5'-Phosphoribosylglycinamide. ATP + 5-Phosphoribosylamine + Glycine <=> ADP + Orthophosphate + 5'-Phosphoribosylglycinamide (R04144, EC 6.3.4.13). Catalysed by phosphoribosylamine---glycine ligase: DLE54_06535.
- 5'-Phosphoribosylglycinamide <=> 5'-Phosphoribosyl-N-formylglycinamide. 10-Formyltetrahydrofolate + 5'-Phosphoribosylglycinamide <=> Tetrahydrofolate + 5'-Phosphoribosyl-N-formylglycinamide (R04325, EC 2.1.2.2). Catalysed by phosphoribosylglycinamide formyltransferase 1: purN (DLE54_06650).
- 5'-Phosphoribosyl-N-formylglycinamide <=> 2-(Formamido)-N1-(5'-phosphoribosyl)acetamidine. ATP + 5'-Phosphoribosyl-N-formylglycinamide + L-Glutamine + H2O <=> ADP + Orthophosphate + 2-(Formamido)-N1-(5'-phosphoribosyl)acetamidine + L-Glutamate (R04463, EC 6.3.5.3). Catalysed by phosphoribosylformylglycinamidine synthase: DLE54_02790.
- 2-(Formamido)-N1-(5'-phosphoribosyl)acetamidine <=> Aminoimidazole ribotide. ATP + 2-(Formamido)-N1-(5'-phosphoribosyl)acetamidine <=> ADP + Orthophosphate + Aminoimidazole ribotide (R04208, EC 6.3.3.1). Catalysed by phosphoribosylformylglycinamidine cyclo-ligase: DLE54_06645.
- Aminoimidazole ribotide <=> 5-Carboxyamino-1-(5-phospho-D-ribosyl)imidazole. ATP + Aminoimidazole ribotide + HCO3- <=> ADP + Orthophosphate + 5-Carboxyamino-1-(5-phospho-D-ribosyl)imidazole (R07404, EC 6.3.4.18). Catalysed by 5-(carboxyamino)imidazole ribonucleotide synthase: DLE54_10585.
- 5-Carboxyamino-1-(5-phospho-D-ribosyl)imidazole <=> 1-(5-Phospho-D-ribosyl)-5-amino-4-imidazolecarboxylate (R07405, EC 5.4.99.18). Catalysed by 5-(carboxyamino)imidazole ribonucleotide mutase: purE (DLE54_10580).
- 1-(5-Phospho-D-ribosyl)-5-amino-4-imidazolecarboxylate <=> 1-(5'-Phosphoribosyl)-5-amino-4-(N-succinocarboxamide)-imidazole. ATP + 1-(5-Phospho-D-ribosyl)-5-amino-4-imidazolecarboxylate + L-Aspartate <=> ADP + Orthophosphate + 1-(5'-Phosphoribosyl)-5-amino-4-(N-succinocarboxamide)-imidazole (R04591, EC 6.3.2.6). Catalysed by phosphoribosylaminoimidazole-succinocarboxamide synthase: DLE54_10165.
- 1-(5'-Phosphoribosyl)-5-amino-4-(N-succinocarboxamide)-imidazole <=> 1-(5'-Phosphoribosyl)-5-amino-4-imidazolecarboxamide. 1-(5'-Phosphoribosyl)-5-amino-4-(N-succinocarboxamide)-imidazole <=> Fumarate + 1-(5'-Phosphoribosyl)-5-amino-4-imidazolecarboxamide (R04559, EC 4.3.2.2). Catalysed by adenylosuccinate lyase: DLE54_04835.
- 1-(5'-Phosphoribosyl)-5-amino-4-imidazolecarboxamide <=> 1-(5'-Phosphoribosyl)-5-formamido-4-imidazolecarboxamide. 10-Formyltetrahydrofolate + 1-(5'-Phosphoribosyl)-5-amino-4-imidazolecarboxamide <=> Tetrahydrofolate + 1-(5'-Phosphoribosyl)-5-formamido-4-imidazolecarboxamide (R04560, EC 2.1.2.3). Catalysed by phosphoribosylaminoimidazolecarboxamide formyltransferase / IMP cyclohydrolase: purH.
- (2S,3S)-3-Hydroxy-2-methylbutanoyl-CoA <=> 2-Methylacetoacetyl-CoA. (2S,3S)-3-Hydroxy-2-methylbutanoyl-CoA + NAD+ <=> 2-Methylacetoacetyl-CoA + NADH + H+ (R04203, EC 1.1.1.35). Catalysed by 3-hydroxyacyl-CoA dehydrogenase / enoyl-CoA hydratase / 3-hydroxybutyryl-CoA epimerase / enoyl-CoA isomerase: DLE54_10020.
- (2S,3S)-3-Hydroxy-2-methylbutanoyl-CoA <=> 2-Methylbut-2-enoyl-CoA. (2S,3S)-3-Hydroxy-2-methylbutanoyl-CoA <=> 2-Methylbut-2-enoyl-CoA + H2O (R04204, EC 4.2.1.17). Catalysed by 3-hydroxyacyl-CoA dehydrogenase / enoyl-CoA hydratase / 3-hydroxybutyryl-CoA epimerase / enoyl-CoA isomerase: DLE54_10020.
- 2-Octaprenyl-6-methoxy-1,4-benzoquinone <=> 2-Octaprenyl-3-methyl-6-methoxy-1,4-benzoquinone. 2-Octaprenyl-6-methoxy-1,4-benzoquinone + S-Adenosyl-L-methionine <=> 2-Octaprenyl-3-methyl-6-methoxy-1,4-benzoquinone + S-Adenosyl-L-homocysteine (R04990). Catalysed by demethylmenaquinone methyltransferase / 2-methoxy-6-polyprenyl-1,4-benzoquinol methylase: DLE54_03935.
- 2-Octaprenyl-3-methyl-5-hydroxy-6-methoxy-1,4-benzoquinone <=> Ubiquinone-8. 2-Octaprenyl-3-methyl-5-hydroxy-6-methoxy-1,4-benzoquinone + S-Adenosyl-L-methionine <=> Ubiquinone-8 + S-Adenosyl-L-homocysteine (R05614, EC 2.1.1.64). Catalysed by 2-polyprenyl-6-hydroxyphenyl methylase / 3-demethylubiquinone-9 3-methyltransferase: DLE54_10120.
- meso-2,3-Butanediol <=> (R)-Acetoin. meso-2,3-Butanediol + NAD+ <=> (R)-Acetoin + NADH + H+ (R10505, EC 1.1.1.-). Catalysed by meso-butanediol dehydrogenase / (S,S)-butanediol dehydrogenase / diacetyl reductase: DLE54_10845.
- UDP-glucose <=> D-Glucose 1-phosphate. UTP + D-Glucose 1-phosphate <=> Diphosphate + UDP-glucose (R00289, EC 2.7.7.9). Catalysed by UTP--glucose-1-phosphate uridylyltransferase: DLE54_01350.
- Enzyme N6-(dihydrolipoyl)lysine + NAD+ <=> Enzyme N6-(lipoyl)lysine + NADH + H+ (R07618, EC 1.8.1.4). Catalysed by dihydrolipoyl dehydrogenase: lpdA, DLE54_08245.

Name of this pathway: Biosynthesis of secondary metabolites - Psychrobacter sp. YP14
KEGG pathway psyy01110

[Modules complete in this genome]
- Valine/isoleucine biosynthesis, pyruvate => valine / 2-oxobutanoate => isoleucine (M00019)
- Shikimate pathway, phosphoenolpyruvate + erythrose-4P => chorismate (M00022)
- Tryptophan biosynthesis, chorismate => tryptophan (M00023)
- Phenylalanine biosynthesis, chorismate => phenylpyruvate => phenylalanine (M00024)
- Histidine biosynthesis, PRPP => histidine (M00026)
- Tyrosine biosynthesis, chorismate => arogenate => tyrosine (M00040)
- Glyoxylate cycle (M00012)
- Threonine biosynthesis, aspartate => homoserine => threonine (M00018)
- Heme biosynthesis, plants and bacteria, glutamate => heme (M00121)
- Leucine biosynthesis, 2-oxoisovalerate => 2-oxoisocaproate (M00432)
- Siroheme biosynthesis, glutamyl-tRNA => siroheme (M00846)
